Glycine, serine and threonine metabolism in Prevotella intermedia (metagenomic species pangenome msp_1028c)
Subsystem of Gut microbiome atlas model msp_1028c, a genome-scale metabolic model of Prevotella intermedia (metagenomic species pangenome msp_1028c). It holds 17 reactions.
The model file names no subsystems; reactions are grouped by the subsystem or pathway that their identifiers have in BiGG, VMH, KEGG or MetaCyc, so a group may be only a fragment of its pathway.

reaction | equation | compartment | EC | gene rule | PMID
rxn00274: Succinyl-CoA:glycine C-succinyl-transferase(decarboxylating) | CoA + L-2-Amino-acetoacetate => Acetyl-CoA + Glycine | cytosol | 2.3.1.29, 2.3.1.37 | - | -
rxn00275: Glycine:2-oxoglutarate aminotransferase | 2-Oxoglutarate + Glycine <=> L-Glutamate + Glyoxalate | cytosol | 2.6.1.4 | - | -
rxn04786: L-2,4-diaminobutyrate:2-oxoglutarate 4-aminotransferase | L-Glutamate + L-Aspartate4-semialdehyde <=> 2-Oxoglutarate + L-2,4-Diaminobutyrate | cytosol | 2.6.1.76 | - | -
rxn07465: L-2,4-diaminobutanoate carboxy-lyase | H+ + L-2,4-Diaminobutyrate => CO2 + 1,3-Propanediamine | cytosol | 4.1.1.86 | - | -
rxn00424: L-Serine:glyoxylate aminotransferase | Glyoxalate + L-Serine <=> Glycine + Hydroxypyruvate | cytosol | 2.6.1.45 | - | -
rxn06377: glycine:lipoylprotein oxidoreductase (decarboxylating and | Glycine + H+ + Lipoylprotein => CO2 + S-Aminomethyldihydrolipoylprotein | cytosol | 1.4.4.2 | - | -
rxn06600: S-aminomethyldihydrolipoylprotein:(6S)-tetrahydrofolate | Tetrahydrofolate + S-Aminomethyldihydrolipoylprotein <=> NH3 + 5-10-Methylenetetrahydrofolate + Dihydrolipolprotein | cytosol | 2.1.2.10 | - | -
rxn06493: dihydrolipoylprotein:NAD+ oxidoreductase | NAD + Dihydrolipolprotein <=> NADH + H+ + Lipoylprotein | cytosol | 1.8.1.4 | - | -
rxn00422: L-Serine:pyruvate aminotransferase | Pyruvate + L-Serine <=> L-Alanine + Hydroxypyruvate | cytosol | 2.6.1.51 | - | -
rxn00337: ATP:L-aspartate 4-phosphotransferase | ATP + L-Aspartate + H+ <=> ADP + 4-Phospho-L-aspartate | cytosol | 2.7.2.4 | - | -
rxn01643: L-Aspartate-4-semialdehyde:NADP+ oxidoreductase (phosphorylating) | NADP + Phosphate + L-Aspartate4-semialdehyde <=> NADPH + 4-Phospho-L-aspartate | cytosol | 1.2.1.11 | - | -
rxn00420: L-O-Phosphoserine phosphohydrolase | H2O + phosphoserine => Phosphate + L-Serine + H+ | cytosol | 3.1.3.3 | - | -
rxn00165: L-serine ammonia-lyase | L-Serine => NH3 + Pyruvate | cytosol | 4.2.1.13, 4.3.1.15, 4.3.1.17, 4.3.1.19 | - | -
rxn06044: CDPdiacylglycerol:L-serine 3-O-phosphatidyltransferase | L-Serine + CDP-diacylglycerol => CMP + H+ + ps_BS | cytosol | 2.7.8.8 | - | -
rxn01068: L-Threonine:NAD+ oxidoreductase | NADH + H+ + L-2-Amino-acetoacetate => NAD + L-Threonine | cytosol | 1.1.1.103 | - | -
rxn01101: 3-Phospho-D-glycerate:NAD+ 2-oxidoreductase | NADH + H+ + 3-Phosphonooxypyruvate => NAD + 3-Phosphoglycerate | cytosol | 1.1.1.95 | - | -
rxn01302: L-Homoserine:NADP+ oxidoreductase | NADPH + H+ + L-Aspartate4-semialdehyde => NADP + L-Homoserine | cytosol | 1.1.1.3 | - | -